One subsystem of AGORA2 Escherichia coli ATCC 700728, a genome-scale metabolic model of Escherichia coli ATCC 700728, version 2.01: 15 reactions and 22 genes.

reaction | equation | compartment | EC | gene rule | PMID
4-amino-5-hydroxymethyl-2-methylpyrimidine synthetase | 5-amino-1-(5-phospho-D-ribosyl)imidazole + H2O -> 4-Amino-5-hydroxymethyl-2-methylpyrimidine + glycolaldehyde + 0.5 O2 + phosphate | cytosol | - | BC33_RS02075 | -
hydroxymethylpyrimidine kinase (ATP) | 4-Amino-5-hydroxymethyl-2-methylpyrimidine + ATP -> 4-Amino-2-methyl-5-phosphomethylpyrimidine + ADP + H+ | cytosol | 2.7.1.49 | BC33_RS11615 | -
phosphomethylpyrimidine kinase | 4-Amino-2-methyl-5-phosphomethylpyrimidine + ATP -> 2-Methyl-4-amino-5-hydroxymethylpyrimidine diphosphate + ADP | cytosol | 2.7.4.7 | 1051353.3.2561_18.peg | -
thiamine-phosphate diphosphorylase | 2-Methyl-4-amino-5-hydroxymethylpyrimidine diphosphate + 4-Methyl-5-(2-phosphoethyl)-thiazole + H+ -> Diphosphate + Thiamin monophosphate | cytosol | 2.5.1.3 | BC33_RS02080 | -
Thiamin Phosphatase | H2O + Thiamin monophosphate -> phosphate + Thiamin | cytosol | 3.1.3.1, 3.1.3.100, 3.1.3.2 | WP_001302045.1 | -
thiamine kinase | ATP + Thiamin -> ADP + H+ + Thiamin monophosphate | cytosol | 2.7.1.89 | BC33_RS17935 or WP_001116570.1 | -
thiamine-phosphate kinase | ATP + Thiamin monophosphate -> ADP + Thiamine diphosphate | cytosol | 2.7.4.16 | WP_000742111.1 or BC33_RS20625 | -
Thiamine-phosphate diphosphorylase | 2-Methyl-4-amino-5-hydroxymethylpyrimidine diphosphate + 4-Methyl-5-[2-(phosphonooxy)ethyl]-1,3-thiazole-2-carboxylate + 2 H+ <-> CO2 + Diphosphate + Thiamin monophosphate | cytosol | - | 1051353.3.4669_5.peg | -
thiaminase | H2O + Thiamin -> 4-Amino-5-hydroxymethyl-2-methylpyrimidine + 4-Methyl-5-(2-hydroxyethyl)-thiazole + H+ | cytosol | 3.5.99.2 | WP_001237072.1 or BC33_RS19435 | -
hydroxyethylthiazole kinase | 4-Methyl-5-(2-hydroxyethyl)-thiazole + ATP -> 4-Methyl-5-(2-phosphoethyl)-thiazole + ADP + H+ | cytosol | 2.7.1.50 | WP_001195634.1 or BC33_RS11610 | -
4-amino-2-methyl-5-phosphomethylpyrimidine synthetase | 5-amino-1-(5-phospho-D-ribosyl)imidazole + H2O + NAD+ -> 4-Amino-2-methyl-5-phosphomethylpyrimidine + 2 Formate + 3 H+ + NADH | cytosol | - | - | -
4-amino-2-methyl-5-phosphomethylpyrimidine synthetase | 5-amino-1-(5-phospho-D-ribosyl)imidazole + S-Adenosyl-L-methionine -> 4-Amino-2-methyl-5-phosphomethylpyrimidine + carbon monoxide + 5-Deoxyadenosine + Formate + 2 H+ + L-methionine | cytosol | - | 1051353.3.4670_16.peg | -
tRNA uracil 4-sulfurtransferase | Adenylyl-[ThiS protein] + S-sulfanylcysteine-[IscS protein] + NADPH <-> AMP + HS-[IscS protein] + NADP+ + Thiocarboxy-[ThiS protein] | cytosol | - | 1051353.3.557_15.peg | -
Thiazole synthase | 1-deoxy-D-xylulose 5-phosphate + Iminoglycine + Thiocarboxy-[ThiS protein] <-> 2-[(2R,5Z)-2-Carboxy-4-methylthiazol-5(2H)-ylidene]ethyl phosphate + 2 H2O + H+ + [ThiS protein] | cytosol | - | 1051353.3.4666.peg | -
thiazole phosphate synthesis | ATP + L-cysteine + 1-deoxy-D-xylulose 5-phosphate + L-tyrosine -> 4-Hydroxy-benzyl alcohol + 4-Methyl-5-(2-phosphoethyl)-thiazole + L-alanine + AMP + CO2 + H2O + H+ + Diphosphate | cytosol | - | (BC33_RS02090 or WP_001166238.1) and BC33_RS02095 and unknown gene and WP_000144581.1 and unknown gene and BC33_RS02085 | -

Genes: BC33_RS02075, 1051353.3.4670_16.peg, 1051353.3.4666.peg, WP_001195634.1, BC33_RS11610, BC33_RS11615, 1051353.3.2561_18.peg, 1051353.3.557_15.peg, WP_001302045.1, BC33_RS02090, WP_001166238.1, BC33_RS02095, WP_000144581.1, BC33_RS02085, BC33_RS17935, WP_001116570.1, WP_001237072.1, BC33_RS19435, WP_000742111.1, BC33_RS20625, BC33_RS02080, 1051353.3.4669_5.peg

Subsystem: Thiamine metabolism